One subsystem of AGORA2 Escherichia coli P0304777 10, a genome-scale metabolic model of Escherichia coli P0304777 10, version 2.01: 1145 reactions (part 5 of 6).

reaction | equation | compartment | EC | gene rule | PMID
Misonidazole diffusion extracellular to periplasm | Misonidazole [extracellular space] <-> Misonidazole [periplasm] | several | - | - | -
Menaquinone Secretion/ Uptake (Menaquinone 8), periplasmatic | Menaquinone 8 [cytosol] <-> Menaquinone 8 [periplasm] | several | - | - | -
Menaquinone 8 diffusion extracellular to periplasm | Menaquinone 8 [extracellular space] <-> Menaquinone 8 [periplasm] | several | - | - | -
Mn2+ diffusion extracellular to periplasm | Mn2+ [extracellular space] <-> Mn2+ [periplasm] | several | - | - | -
manganese transport in via proton symport, periplasmatic | H+ [periplasm] + Mn2+ [periplasm] -> H+ [cytosol] + Mn2+ [cytosol] | several | - | - | -
D-Mannitol diffusion extracellular to periplasm | D-Mannitol [extracellular space] <-> D-Mannitol [periplasm] | several | - | - | -
mannitol transport via PEP:Pyr PTS, periplasmatic | D-Mannitol [periplasm] + Phosphoenolpyruvate [cytosol] -> D-Mannitol 1-phosphate [cytosol] + Pyruvate [cytosol] | several | - | - | -
3-(n-Morpholino)Propanesulfonic Acid diffusion extracellular to periplasm | 3-(n-Morpholino)Propanesulfonic Acid [extracellular space] <-> 3-(n-Morpholino)Propanesulfonic Acid [periplasm] | several | - | - | -
MOPS transport via ABC system, periplasmatic | ATP [cytosol] + H2O [cytosol] + 3-(n-Morpholino)Propanesulfonic Acid [periplasm] -> ADP [cytosol] + H+ [cytosol] + 3-(n-Morpholino)Propanesulfonic Acid [cytosol] + phosphate [cytosol] | several | - | - | -
Menaquinone 7 secretion, periplasmatic | Menaquinone 7 [cytosol] -> Menaquinone 7 [periplasm] | several | - | - | -
Menaquinone 7 diffusion extracellular to periplasm | Menaquinone 7 [extracellular space] <-> Menaquinone 7 [periplasm] | several | - | - | -
Morphine 3-Glucuronide diffusion extracellular to periplasm | Morphine 3-Glucuronide [extracellular space] <-> Morphine 3-Glucuronide [periplasm] | several | - | - | -
Glucuronate transport in via proton symport Morphine 3-Glucuronide, periplasmatic | H+ [periplasm] + Morphine 3-Glucuronide [periplasm] -> H+ [cytosol] + Morphine 3-Glucuronide [cytosol] | several | - | - | -
Morphine 6-Glucuronide diffusion extracellular to periplasm | Morphine 6-Glucuronide [extracellular space] <-> Morphine 6-Glucuronide [periplasm] | several | - | - | -
Glucuronate transport in via proton symport Morphine 6-Glucuronide, periplasmatic | H+ [periplasm] + Morphine 6-Glucuronide [periplasm] -> H+ [cytosol] + Morphine 6-Glucuronide [cytosol] | several | - | - | -
beta-glucuronidase reaction product export Morphine, periplasmatic | Morphine [cytosol] -> Morphine [periplasm] | several | - | - | -
Morphine diffusion extracellular to periplasm | Morphine [extracellular space] <-> Morphine [periplasm] | several | - | - | -
methanesulfonate diffusion extracellular to periplasm | methanesulfonate [extracellular space] <-> methanesulfonate [periplasm] | several | - | - | -
methanesulfonate transport via ABC system (periplasm), periplasmatic | ATP [cytosol] + H2O [cytosol] + methanesulfonate [periplasm] -> ADP [cytosol] + H+ [cytosol] + methanesulfonate [cytosol] + phosphate [cytosol] | several | - | - | -
Transport of Thf, Extracellular , periplasmatic | 5-Methyltetrahydrofolate [cytosol] -> 5-Methyltetrahydrofolate [periplasm] | several | - | - | -
Metronidazole Beta-D-Glucuronide diffusion extracellular to periplasm | Metronidazole Beta-D-Glucuronide [extracellular space] <-> Metronidazole Beta-D-Glucuronide [periplasm] | several | - | - | -
Glucuronate transport in via proton symport Metronidazole Beta-D-Glucuronide, periplasmatic | H+ [periplasm] + Metronidazole Beta-D-Glucuronide [periplasm] -> H+ [cytosol] + Metronidazole Beta-D-Glucuronide [cytosol] | several | - | - | -
beta-glucuronidase reaction product export Metronidazole, periplasmatic | Metronidazole [cytosol] -> Metronidazole [periplasm] | several | - | - | -
Metronidazole diffusion extracellular to periplasm | Metronidazole [extracellular space] <-> Metronidazole [periplasm] | several | - | - | -
Sodium diffusion extracellular to periplasm | Sodium [extracellular space] <-> Sodium [periplasm] | several | - | - | -
Nicotinic acid transport by proton symport reversible, periplasmatic | H+ [cytosol] + Nicotinate [cytosol] <-> H+ [periplasm] + Nicotinate [periplasm] | several | - | - | -
Nicotinate diffusion extracellular to periplasm | Nicotinate [extracellular space] <-> Nicotinate [periplasm] | several | - | - | -
Sodium Proton Antiporter (H:Na Is 1:1), periplasmatic | H+ [periplasm] + Sodium [cytosol] <-> H+ [cytosol] + Sodium [periplasm] | several | - | - | -
Nicotinamide transport by proton symport reversible, periplasmatic | H+ [cytosol] + Nicotinamide [cytosol] <-> H+ [periplasm] + Nicotinamide [periplasm] | several | - | - | -
Nicotinamide diffusion extracellular to periplasm | Nicotinamide [extracellular space] <-> Nicotinamide [periplasm] | several | - | - | -
Nitrosochloramphenicol diffusion extracellular to periplasm | Nitrosochloramphenicol [extracellular space] <-> Nitrosochloramphenicol [periplasm] | several | - | - | -
Transport of Ammonium ion, periplasmatic | Ammonium [periplasm] <-> Ammonium [cytosol] | several | - | - | -
Ammonium diffusion extracellular to periplasm | Ammonium [extracellular space] <-> Ammonium [periplasm] | several | - | - | -
NMN diffusion extracellular to periplasm | NMN [extracellular space] <-> NMN [periplasm] | several | - | - | -
NMN permease, periplasmatic | NMN [periplasm] -> NMN [cytosol] | several | - | - | -
Nitrite diffusion extracellular to periplasm | Nitrite [extracellular space] <-> Nitrite [periplasm] | several | - | - | -
nitrite transport in via proton symport, irreversible, periplasmatic | H+ [periplasm] + Nitrite [periplasm] -> H+ [cytosol] + Nitrite [cytosol] | several | - | - | -
nitrate transport in via nitrite antiport, periplasmatic | Nitrite [cytosol] + Nitrate [periplasm] -> Nitrite [periplasm] + Nitrate [cytosol] | several | - | - | -
Nitrate diffusion extracellular to periplasm | Nitrate [extracellular space] <-> Nitrate [periplasm] | several | - | - | -
nitrate transport via ABC system, periplasmatic | ATP [cytosol] + H2O [cytosol] + Nitrate [periplasm] -> ADP [cytosol] + H+ [cytosol] + Nitrate [cytosol] + phosphate [cytosol] | several | 3.6.3.26 | - | -
Nisoldipine (M5) Glucuronide diffusion extracellular to periplasm | Nisoldipine (M5) Glucuronide [extracellular space] <-> Nisoldipine (M5) Glucuronide [periplasm] | several | - | - | -
Glucuronate transport in via proton symport Nisoldipine (M5) Glucuronide, periplasmatic | H+ [periplasm] + Nisoldipine (M5) Glucuronide [periplasm] -> H+ [cytosol] + Nisoldipine (M5) Glucuronide [cytosol] | several | - | - | -
beta-glucuronidase reaction product export Nisoldipine (M5), periplasmatic | Nisoldipine (M5) [cytosol] -> Nisoldipine (M5) [periplasm] | several | - | - | -
Nisoldipine (M5) diffusion extracellular to periplasm | Nisoldipine (M5) [extracellular space] <-> Nisoldipine (M5) [periplasm] | several | - | - | -
Norverapamil Glucuronide diffusion extracellular to periplasm | Norverapamil Glucuronide [extracellular space] <-> Norverapamil Glucuronide [periplasm] | several | - | - | -
Glucuronate transport in via proton symport Norverapamil Glucuronide, periplasmatic | H+ [periplasm] + Norverapamil Glucuronide [periplasm] -> H+ [cytosol] + Norverapamil Glucuronide [cytosol] | several | - | - | -
Norverapamil diffusion extracellular to periplasm | Norverapamil [extracellular space] <-> Norverapamil [periplasm] | several | - | - | -
Nitrazepam, Benzalin, Neozepam diffusion extracellular to periplasm | Nitrazepam, Benzalin, Neozepam [extracellular space] <-> Nitrazepam, Benzalin, Neozepam [periplasm] | several | - | - | -
N-Hydroxylated Phenacetin Glucuronide diffusion extracellular to periplasm | N-Hydroxylated Phenacetin Glucuronide [extracellular space] <-> N-Hydroxylated Phenacetin Glucuronide [periplasm] | several | - | - | -
Glucuronate transport in via proton symport N-Hydroxylated Phenacetin Glucuronide, periplasmatic | N-Hydroxylated Phenacetin Glucuronide [periplasm] + H+ [periplasm] -> N-Hydroxylated Phenacetin Glucuronide [cytosol] + H+ [cytosol] | several | - | - | -
beta-glucuronidase reaction product export N-Hydroxylated Phenacetin, periplasmatic | N-Hydroxylated Phenacetin [cytosol] -> N-Hydroxylated Phenacetin [periplasm] | several | - | - | -
N-Hydroxylated Phenacetin diffusion extracellular to periplasm | N-Hydroxylated Phenacetin [extracellular space] <-> N-Hydroxylated Phenacetin [periplasm] | several | - | - | -
O2 transport in via diffusion, periplasmatic | O2 [periplasm] -> O2 [cytosol] | several | - | - | -
O2 diffusion extracellular to periplasm | O2 [extracellular space] <-> O2 [periplasm] | several | - | - | -
octadecanoate (n-C18:0) diffusion extracellular to periplasm | octadecanoate (n-C18:0) [extracellular space] <-> octadecanoate (n-C18:0) [periplasm] | several | - | - | -
Octadecanoate transport via proton symport, periplasmatic | H+ [periplasm] + octadecanoate (n-C18:0) [periplasm] -> H+ [cytosol] + octadecanoate (n-C18:0) [cytosol] | several | - | - | -
O-Desmethylepigalantamine Glucuronide diffusion extracellular to periplasm | O-Desmethylepigalantamine Glucuronide [extracellular space] <-> O-Desmethylepigalantamine Glucuronide [periplasm] | several | - | - | -
Glucuronate transport in via proton symport O-Desmethylepigalantamine Glucuronide, periplasmatic | H+ [periplasm] + O-Desmethylepigalantamine Glucuronide [periplasm] -> H+ [cytosol] + O-Desmethylepigalantamine Glucuronide [cytosol] | several | - | - | -
beta-glucuronidase reaction product export O-Desmethylepigalantamine, periplasmatic | O-Desmethylepigalantamine [cytosol] -> O-Desmethylepigalantamine [periplasm] | several | - | - | -
O-Desmethylepigalantamine diffusion extracellular to periplasm | O-Desmethylepigalantamine [extracellular space] <-> O-Desmethylepigalantamine [periplasm] | several | - | - | -
O-Desmethylgalantamine Glucuronide diffusion extracellular to periplasm | O-Desmethylgalantamine Glucuronide [extracellular space] <-> O-Desmethylgalantamine Glucuronide [periplasm] | several | - | - | -
Glucuronate transport in via proton symport O-Desmethylgalantamine Glucuronide, periplasmatic | H+ [periplasm] + O-Desmethylgalantamine Glucuronide [periplasm] -> H+ [cytosol] + O-Desmethylgalantamine Glucuronide [cytosol] | several | - | - | -
beta-glucuronidase reaction product export O-Desmethylgalantamine, periplasmatic | O-Desmethylgalantamine [cytosol] -> O-Desmethylgalantamine [periplasm] | several | - | - | -
O-Desmethylgalantamine diffusion extracellular to periplasm | O-Desmethylgalantamine [extracellular space] <-> O-Desmethylgalantamine [periplasm] | several | - | - | -
Etravarine Monohydroxylated Glucuronide (M7) diffusion extracellular to periplasm | Etravarine Monohydroxylated Glucuronide (M7) [extracellular space] <-> Etravarine Monohydroxylated Glucuronide (M7) [periplasm] | several | - | - | -
Glucuronate transport in via proton symport Etravarine Monohydroxylated Glucuronide (M7), periplasmatic | H+ [periplasm] + Etravarine Monohydroxylated Glucuronide (M7) [periplasm] -> H+ [cytosol] + Etravarine Monohydroxylated Glucuronide (M7) [cytosol] | several | - | - | -
beta-glucuronidase reaction product export Etravarine Monohydroxylated (M1  M2  M3), periplasmatic | Etravarine Monohydroxylated (M1, M2, M3) [cytosol] -> Etravarine Monohydroxylated (M1, M2, M3) [periplasm] | several | - | - | -
Etravarine Monohydroxylated (M1, M2, M3) diffusion extracellular to periplasm | Etravarine Monohydroxylated (M1, M2, M3) [extracellular space] <-> Etravarine Monohydroxylated (M1, M2, M3) [periplasm] | several | - | - | -
Phenobarbital O-Glucuronide diffusion extracellular to periplasm | Phenobarbital O-Glucuronide [extracellular space] <-> Phenobarbital O-Glucuronide [periplasm] | several | - | - | -
Glucuronate transport in via proton symport Phenobarbital O-Glucuronide, periplasmatic | H+ [periplasm] + Phenobarbital O-Glucuronide [periplasm] -> H+ [cytosol] + Phenobarbital O-Glucuronide [cytosol] | several | - | - | -
beta-glucuronidase reaction product export P-Hydroxyphenobarbital, periplasmatic | P-Hydroxyphenobarbital [cytosol] -> P-Hydroxyphenobarbital [periplasm] | several | - | - | -
P-Hydroxyphenobarbital diffusion extracellular to periplasm | P-Hydroxyphenobarbital [extracellular space] <-> P-Hydroxyphenobarbital [periplasm] | several | - | - | -
phenylacetate diffusion extracellular to periplasm | phenylacetate [extracellular space] <-> phenylacetate [periplasm] | several | - | - | -
phenylacetate transport in via proton symporter, periplasmatic | H+ [periplasm] + phenylacetate [periplasm] <-> H+ [cytosol] + phenylacetate [cytosol] | several | - | - | -
Lead diffusion extracellular to periplasm | Lead [extracellular space] <-> Lead [periplasm] | several | - | - | -
Lead (Pb+2) ABC transporter, periplasmatic | ATP [cytosol] + H2O [cytosol] + Lead [cytosol] -> ADP [cytosol] + H+ [cytosol] + Lead [periplasm] + phosphate [cytosol] | several | - | - | -
p-Cresol diffusion extracellular to periplasm | p-Cresol [extracellular space] <-> p-Cresol [periplasm] | several | - | - | -
p-cresol transport via proton symport, periplasmatic | H+ [periplasm] + p-Cresol [periplasm] <-> H+ [cytosol] + p-Cresol [cytosol] | several | - | - | -
Protoheme diffusion extracellular to periplasm | Protoheme [extracellular space] <-> Protoheme [periplasm] | several | - | - | -
Heme transport via ABC system, periplasmatic | ATP [cytosol] + H2O [cytosol] + Protoheme [periplasm] -> ADP [cytosol] + H+ [cytosol] + Protoheme [cytosol] + phosphate [cytosol] | several | - | - | -
L-phenylalanine diffusion extracellular to periplasm | L-phenylalanine [extracellular space] <-> L-phenylalanine [periplasm] | several | - | - | -
L-phenylalanine transport via proton symport, periplasmatic | H+ [periplasm] + L-phenylalanine [periplasm] -> H+ [cytosol] + L-phenylalanine [cytosol] | several | - | - | -
Transport of L-Phenylalanine  via Diffusion, periplasmatic | L-phenylalanine [periplasm] <-> L-phenylalanine [cytosol] | several | - | - | -
3-(3-Hydroxyphenyl)Propionate Glucuronide diffusion extracellular to periplasm | 3-(3-Hydroxyphenyl)Propionate Glucuronide [extracellular space] <-> 3-(3-Hydroxyphenyl)Propionate Glucuronide [periplasm] | several | - | - | -
Glucuronate transport in via proton symport 3-(3-Hydroxyphenyl)Propionate Glucuronide, periplasmatic | H+ [periplasm] + 3-(3-Hydroxyphenyl)Propionate Glucuronide [periplasm] -> H+ [cytosol] + 3-(3-Hydroxyphenyl)Propionate Glucuronide [cytosol] | several | - | - | -
beta-glucuronidase reaction product export 3-(3-hydroxyphenyl)propionate, periplasmatic | p-hydroxyphenylpropionic acid [cytosol] -> p-hydroxyphenylpropionic acid [periplasm] | several | - | - | -
p-hydroxyphenylpropionic acid diffusion extracellular to periplasm | p-hydroxyphenylpropionic acid [extracellular space] <-> p-hydroxyphenylpropionic acid [periplasm] | several | - | - | -
Phenacetin Glucuronide diffusion extracellular to periplasm | Phenacetin Glucuronide [extracellular space] <-> Phenacetin Glucuronide [periplasm] | several | - | - | -
Glucuronate transport in via proton symport Phenacetin Glucuronide, periplasmatic | H+ [periplasm] + Phenacetin Glucuronide [periplasm] -> H+ [cytosol] + Phenacetin Glucuronide [cytosol] | several | - | - | -
Pimelate diffusion extracellular to periplasm | Pimelate [extracellular space] <-> Pimelate [periplasm] | several | - | - | -
pimelate transport via diffusion, reversible, periplasmatic | Pimelate [periplasm] <-> Pimelate [cytosol] | several | - | - | -
phosphate transport via ABC system, periplasmatic | ATP [cytosol] + H2O [cytosol] + phosphate [periplasm] -> ADP [cytosol] + H+ [cytosol] + 2 phosphate [cytosol] | several | - | - | -
PIt6b irreversible, periplasmatic | H+ [periplasm] + phosphate [periplasm] -> H+ [cytosol] + phosphate [cytosol] | several | - | - | -
PIt7ir, periplasmatic | 3 Sodium [periplasm] + phosphate [periplasm] -> 3 Sodium [cytosol] + phosphate [cytosol] | several | - | - | -
hydrogenphosphate diffusion extracellular to periplasm | phosphate [extracellular space] <-> phosphate [periplasm] | several | - | - | -
(R)-Pantothenate diffusion extracellular to periplasm | (R)-Pantothenate [extracellular space] <-> (R)-Pantothenate [periplasm] | several | - | - | -
Pantothenate sodium symporter, periplasmatic | Sodium [periplasm] + (R)-Pantothenate [periplasm] -> Sodium [cytosol] + (R)-Pantothenate [cytosol] | several | - | - | -
Propionate transport via proton symport reversible, periplasmatic | H+ [cytosol] + Propionate [cytosol] <-> H+ [periplasm] + Propionate [periplasm] | several | - | - | -
propionate diffusion extracellular to periplasm | Propionate [extracellular space] <-> Propionate [periplasm] | several | - | - | -
Diphosphate export via proton symport, periplasmatic | H+ [cytosol] + Diphosphate [cytosol] -> H+ [periplasm] + Diphosphate [periplasm] | several | - | - | -
Diphosphate diffusion extracellular to periplasm | Diphosphate [extracellular space] <-> Diphosphate [periplasm] | several | - | - | -
Phenylpropanoate diffusion extracellular to periplasm | Phenylpropanoate [extracellular space] <-> Phenylpropanoate [periplasm] | several | - | - | -
3-phenylpropionate transport via proton symport, reversible, periplasmatic | H+ [periplasm] + Phenylpropanoate [periplasm] <-> H+ [cytosol] + Phenylpropanoate [cytosol] | several | - | - | -
Probenecid Acyl Beta-D-Glucuronide diffusion extracellular to periplasm | Probenecid Acyl Beta-D-Glucuronide [extracellular space] <-> Probenecid Acyl Beta-D-Glucuronide [periplasm] | several | - | - | -
Glucuronate transport in via proton symport Probenecid Acyl Beta-D-Glucuronide, periplasmatic | H+ [periplasm] + Probenecid Acyl Beta-D-Glucuronide [periplasm] -> H+ [cytosol] + Probenecid Acyl Beta-D-Glucuronide [cytosol] | several | - | - | -
beta-glucuronidase reaction product export Probenecid, periplasmatic | Probenecid [cytosol] -> Probenecid [periplasm] | several | - | - | -
Probenecid diffusion extracellular to periplasm | Probenecid [extracellular space] <-> Probenecid [periplasm] | several | - | - | -
Prontosil Glucuronide diffusion extracellular to periplasm | Prontosil Glucuronide [extracellular space] <-> Prontosil Glucuronide [periplasm] | several | - | - | -
Glucuronate transport in via proton symport Prontosil Glucuronide, periplasmatic | H+ [periplasm] + Prontosil Glucuronide [periplasm] -> H+ [cytosol] + Prontosil Glucuronide [cytosol] | several | - | - | -
beta-glucuronidase reaction product export Prontosil, periplasmatic | Prontosil [cytosol] -> Prontosil [periplasm] | several | - | - | -
Prontosil diffusion extracellular to periplasm | Prontosil [extracellular space] <-> Prontosil [periplasm] | several | - | - | -
Propranolol Glucuronide diffusion extracellular to periplasm | Propranolol Glucuronide [extracellular space] <-> Propranolol Glucuronide [periplasm] | several | - | - | -
Glucuronate transport in via proton symport Propranolol Glucuronide, periplasmatic | H+ [periplasm] + Propranolol Glucuronide [periplasm] -> H+ [cytosol] + Propranolol Glucuronide [cytosol] | several | - | - | -
beta-glucuronidase reaction product export Propranolol, periplasmatic | Propranolol [cytosol] -> Propranolol [periplasm] | several | - | - | -
Propranolol diffusion extracellular to periplasm | Propranolol [extracellular space] <-> Propranolol [periplasm] | several | - | - | -
L-proline diffusion extracellular to periplasm | L-proline [extracellular space] <-> L-proline [periplasm] | several | - | - | -
Transport of Proline via Pat4, periplasmatic | L-proline [periplasm] <-> L-proline [cytosol] | several | - | - | -
L-proline transport via ABC system, periplasmatic | ATP [cytosol] + H2O [cytosol] + L-proline [periplasm] -> ADP [cytosol] + H+ [cytosol] + phosphate [cytosol] + L-proline [cytosol] | several | - | - | -
L proline transport in via proton symport, periplasmatic | H+ [periplasm] + L-proline [periplasm] -> H+ [cytosol] + L-proline [cytosol] | several | - | - | -
Na+/Proline-L Symporter, periplasmatic | Sodium [periplasm] + L-proline [periplasm] -> Sodium [cytosol] + L-proline [cytosol] | several | - | - | -
Paroxetine Mii Glucuronide diffusion extracellular to periplasm | Paroxetine Mii Glucuronide [extracellular space] <-> Paroxetine Mii Glucuronide [periplasm] | several | - | - | -
Glucuronate transport in via proton symport Paroxetine Mii Glucuronide, periplasmatic | H+ [periplasm] + Paroxetine Mii Glucuronide [periplasm] -> H+ [cytosol] + Paroxetine Mii Glucuronide [cytosol] | several | - | - | -
beta-glucuronidase reaction product export Paroxetine Mii, periplasmatic | Paroxetine Mii [cytosol] -> Paroxetine Mii [periplasm] | several | - | - | -
Paroxetine Mii diffusion extracellular to periplasm | Paroxetine Mii [extracellular space] <-> Paroxetine Mii [periplasm] | several | - | - | -
Paroxetine Mi Glucuronide diffusion extracellular to periplasm | Paroxetine Mi Glucuronide [extracellular space] <-> Paroxetine Mi Glucuronide [periplasm] | several | - | - | -
Glucuronate transport in via proton symport Paroxetine Mi Glucuronide, periplasmatic | H+ [periplasm] + Paroxetine Mi Glucuronide [periplasm] -> H+ [cytosol] + Paroxetine Mi Glucuronide [cytosol] | several | - | - | -
beta-glucuronidase reaction product export Paroxetine Mi, periplasmatic | Paroxetine Mi [cytosol] -> Paroxetine Mi [periplasm] | several | - | - | -
Paroxetine Mi diffusion extracellular to periplasm | Paroxetine Mi [extracellular space] <-> Paroxetine Mi [periplasm] | several | - | - | -
pitavastatin-glucuronide diffusion extracellular to periplasm | pitavastatin-glucuronide [extracellular space] <-> pitavastatin-glucuronide [periplasm] | several | - | - | -
Glucuronate transport in via proton symport pitavastatin-glucuronide, periplasmatic | H+ [periplasm] + pitavastatin-glucuronide [periplasm] -> H+ [cytosol] + pitavastatin-glucuronide [cytosol] | several | - | - | -
beta-glucuronidase reaction product export pitavastatin, periplasmatic | pitavastatin [cytosol] -> pitavastatin [periplasm] | several | - | - | -
pitavastatin diffusion extracellular to periplasm | pitavastatin [extracellular space] <-> pitavastatin [periplasm] | several | - | - | -
pravastatin glucuronide diffusion extracellular to periplasm | pravastatin glucuronide [extracellular space] <-> pravastatin glucuronide [periplasm] | several | - | - | -
Glucuronate transport in via proton symport pravastatin glucuronide, periplasmatic | H+ [periplasm] + pravastatin glucuronide [periplasm] -> H+ [cytosol] + pravastatin glucuronide [cytosol] | several | - | - | -
beta-glucuronidase reaction product export pravastatin, periplasmatic | pravastatin [cytosol] -> pravastatin [periplasm] | several | - | - | -
pravastatin diffusion extracellular to periplasm | pravastatin [extracellular space] <-> pravastatin [periplasm] | several | - | - | -
Pyridoxamine diffusion extracellular to periplasm | Pyridoxamine [extracellular space] <-> Pyridoxamine [periplasm] | several | - | - | -
Pyridoxamine transport via ECF transporter, periplasmatic | ATP [cytosol] + H2O [cytosol] + Pyridoxamine [periplasm] -> ADP [cytosol] + H+ [cytosol] + phosphate [cytosol] + Pyridoxamine [cytosol] | several | - | - | -
Pyridoxine diffusion extracellular to periplasm | Pyridoxine [extracellular space] <-> Pyridoxine [periplasm] | several | - | - | -
Pyridoxine transport via ECF transporter, periplasmatic | ATP [cytosol] + H2O [cytosol] + Pyridoxine [periplasm] -> ADP [cytosol] + H+ [cytosol] + phosphate [cytosol] + Pyridoxine [cytosol] | several | - | - | -
Pyridoxal diffusion extracellular to periplasm | Pyridoxal [extracellular space] <-> Pyridoxal [periplasm] | several | - | - | -
Pyridoxal transport via ECF transporter, periplasmatic | ATP [cytosol] + H2O [cytosol] + Pyridoxal [periplasm] -> ADP [cytosol] + H+ [cytosol] + phosphate [cytosol] + Pyridoxal [cytosol] | several | - | - | -
Ubiquinone-8 diffusion extracellular to periplasm | Ubiquinone-8 [extracellular space] <-> Ubiquinone-8 [periplasm] | several | - | - | -
Lactam N-Glucuronide Of R406 diffusion extracellular to periplasm | Lactam N-Glucuronide Of R406 [extracellular space] <-> Lactam N-Glucuronide Of R406 [periplasm] | several | - | - | -
Glucuronate transport in via proton symport Lactam N-Glucuronide Of R406, periplasmatic | H+ [periplasm] + Lactam N-Glucuronide Of R406 [periplasm] -> H+ [cytosol] + Lactam N-Glucuronide Of R406 [cytosol] | several | - | - | -
beta-glucuronidase reaction product export R406, periplasmatic | R406 [cytosol] -> R406 [periplasm] | several | - | - | -
R406 diffusion extracellular to periplasm | R406 [extracellular space] <-> R406 [periplasm] | several | - | - | -
Glucuronide R529 diffusion extracellular to periplasm | Glucuronide R529 [extracellular space] <-> Glucuronide R529 [periplasm] | several | - | - | -
Glucuronate transport in via proton symport Glucuronide R529, periplasmatic | H+ [periplasm] + Glucuronide R529 [periplasm] -> H+ [cytosol] + Glucuronide R529 [cytosol] | several | - | - | -
beta-glucuronidase reaction product export R529, periplasmatic | R529 [cytosol] -> R529 [periplasm] | several | - | - | -
R529 diffusion extracellular to periplasm | R529 [extracellular space] <-> R529 [periplasm] | several | - | - | -
R788 (Fostamatinib) diffusion extracellular to periplasm | R788 (Fostamatinib) [extracellular space] <-> R788 (Fostamatinib) [periplasm] | several | - | - | -
regorafenib-N-?î?Ö-glucuronide diffusion extracellular to periplasm | regorafenib-N-ß-glucuronide [extracellular space] <-> regorafenib-N-ß-glucuronide [periplasm] | several | - | - | -
Glucuronate transport in via proton symport regorafenib-glucuronide, periplasmatic | H+ [periplasm] + regorafenib-N-ß-glucuronide [periplasm] -> H+ [cytosol] + regorafenib-N-ß-glucuronide [cytosol] | several | - | - | -
beta-glucuronidase reaction product export regorafenib, periplasmatic | Regorafenib [cytosol] -> Regorafenib [periplasm] | several | - | - | -
Regorafenib diffusion extracellular to periplasm | Regorafenib [extracellular space] <-> Regorafenib [periplasm] | several | - | - | -
Repaglinide Acyl-Beta-D-Glucuronide diffusion extracellular to periplasm | Repaglinide Acyl-Beta-D-Glucuronide [extracellular space] <-> Repaglinide Acyl-Beta-D-Glucuronide [periplasm] | several | - | - | -
Glucuronate transport in via proton symport Repaglinide Acyl-Beta-D-Glucuronide, periplasmatic | H+ [periplasm] + Repaglinide Acyl-Beta-D-Glucuronide [periplasm] -> H+ [cytosol] + Repaglinide Acyl-Beta-D-Glucuronide [cytosol] | several | - | - | -
beta-glucuronidase reaction product export Repaglinide, periplasmatic | Repaglinide [cytosol] -> Repaglinide [periplasm] | several | - | - | -
Repaglinide diffusion extracellular to periplasm | Repaglinide [extracellular space] <-> Repaglinide [periplasm] | several | - | - | -
Riboflavin diffusion extracellular to periplasm | Riboflavin [extracellular space] <-> Riboflavin [periplasm] | several | - | - | -
riboflavin transport in via proton symport reversible, periplasmatic | H+ [periplasm] + Riboflavin [periplasm] <-> H+ [cytosol] + Riboflavin [cytosol] | several | - | - | -
D-ribose diffusion extracellular to periplasm | D-ribose [extracellular space] <-> D-ribose [periplasm] | several | - | - | -
D-ribose transport via ABC system, periplasmatic | ATP [cytosol] + H2O [cytosol] + D-ribose [periplasm] -> ADP [cytosol] + H+ [cytosol] + phosphate [cytosol] + D-ribose [cytosol] | several | 3.6.3.17 | - | -
D-ribose transport out via ABC system, periplasmatic | ATP [cytosol] + H2O [cytosol] + D-ribose [cytosol] -> ADP [cytosol] + H+ [cytosol] + phosphate [cytosol] + D-ribose [periplasm] | several | - | - | -
L-Rhamnose diffusion extracellular to periplasm | L-Rhamnose [extracellular space] <-> L-Rhamnose [periplasm] | several | - | - | -
L-rhamnose transport via proton symport, periplasmatic | H+ [periplasm] + L-Rhamnose [periplasm] <-> H+ [cytosol] + L-Rhamnose [cytosol] | several | - | - | -
SKF 104557 Carbamyl Glucuronide diffusion extracellular to periplasm | SKF 104557 Carbamyl Glucuronide [extracellular space] <-> SKF 104557 Carbamyl Glucuronide [periplasm] | several | - | - | -
Glucuronate transport in via proton symport SKF 104557 Carbamyl Glucuronide, periplasmatic | H+ [periplasm] + SKF 104557 Carbamyl Glucuronide [periplasm] -> H+ [cytosol] + SKF 104557 Carbamyl Glucuronide [cytosol] | several | - | - | -
beta-glucuronidase reaction product export SKF 104557  (N-Despropyl Ropinirole), periplasmatic | SKF 104557 (N-Despropyl Ropinirole) [cytosol] -> SKF 104557 (N-Despropyl Ropinirole) [periplasm] | several | - | - | -
SKF 104557  (N-Despropyl Ropinirole) diffusion extracellular to periplasm | SKF 104557 (N-Despropyl Ropinirole) [extracellular space] <-> SKF 104557 (N-Despropyl Ropinirole) [periplasm] | several | - | - | -
SKF 96990 Glucuronide diffusion extracellular to periplasm | SKF 96990 Glucuronide [extracellular space] <-> SKF 96990 Glucuronide [periplasm] | several | - | - | -
Glucuronate transport in via proton symport SKF 96990 Glucuronide, periplasmatic | H+ [periplasm] + SKF 96990 Glucuronide [periplasm] -> H+ [cytosol] + SKF 96990 Glucuronide [cytosol] | several | - | - | -
beta-glucuronidase reaction product export SKF 96990, periplasmatic | SKF 96990 [cytosol] -> SKF 96990 [periplasm] | several | - | - | -
SKF 96990 diffusion extracellular to periplasm | SKF 96990 [extracellular space] <-> SKF 96990 [periplasm] | several | - | - | -
SKF 89124 Glucuronide diffusion extracellular to periplasm | SKF 89124 Glucuronide [extracellular space] <-> SKF 89124 Glucuronide [periplasm] | several | - | - | -
Glucuronate transport in via proton symport SKF 89124 Glucuronide, periplasmatic | H+ [periplasm] + SKF 89124 Glucuronide [periplasm] -> H+ [cytosol] + SKF 89124 Glucuronide [cytosol] | several | - | - | -
beta-glucuronidase reaction product export Hydroxy Ropinirole, periplasmatic | Hydroxy Ropinirole [cytosol] -> Hydroxy Ropinirole [periplasm] | several | - | - | -
Hydroxy Ropinirole diffusion extracellular to periplasm | Hydroxy Ropinirole [extracellular space] <-> Hydroxy Ropinirole [periplasm] | several | - | - | -
rosuvastatin-glucuronide diffusion extracellular to periplasm | rosuvastatin-glucuronide [extracellular space] <-> rosuvastatin-glucuronide [periplasm] | several | - | - | -
Glucuronate transport in via proton symport rosuvastatin-glucuronide, periplasmatic | H+ [periplasm] + rosuvastatin-glucuronide [periplasm] -> H+ [cytosol] + rosuvastatin-glucuronide [cytosol] | several | - | - | -
beta-glucuronidase reaction product export rosuvastatin, periplasmatic | rosuvastatin [cytosol] -> rosuvastatin [periplasm] | several | - | - | -
rosuvastatin diffusion extracellular to periplasm | rosuvastatin [extracellular space] <-> rosuvastatin [periplasm] | several | - | - | -
R-6-Hydroxywarfarin Glucuronate diffusion extracellular to periplasm | R-6-Hydroxywarfarin Glucuronate [extracellular space] <-> R-6-Hydroxywarfarin Glucuronate [periplasm] | several | - | - | -
Glucuronate transport in via proton symport R-6-Hydroxywarfarin Glucuronate, periplasmatic | R-6-Hydroxywarfarin Glucuronate [periplasm] + H+ [periplasm] -> R-6-Hydroxywarfarin Glucuronate [cytosol] + H+ [cytosol] | several | - | - | -
beta-glucuronidase reaction product export R-6-Hydroxywarfarin, periplasmatic | R-6-Hydroxywarfarin [cytosol] -> R-6-Hydroxywarfarin [periplasm] | several | - | - | -
R-6-Hydroxywarfarin diffusion extracellular to periplasm | R-6-Hydroxywarfarin [extracellular space] <-> R-6-Hydroxywarfarin [periplasm] | several | - | - | -
R-7-Hydroxy Warfarin Glucuronate diffusion extracellular to periplasm | R-7-Hydroxy Warfarin Glucuronate [extracellular space] <-> R-7-Hydroxy Warfarin Glucuronate [periplasm] | several | - | - | -
Glucuronate transport in via proton symport R-7-Hydroxy Warfarin Glucuronate, periplasmatic | R-7-Hydroxy Warfarin Glucuronate [periplasm] + H+ [periplasm] -> R-7-Hydroxy Warfarin Glucuronate [cytosol] + H+ [cytosol] | several | - | - | -
beta-glucuronidase reaction product export R-7-Hydroxywarfarin, periplasmatic | R-7-Hydroxywarfarin [cytosol] -> R-7-Hydroxywarfarin [periplasm] | several | - | - | -
R-7-Hydroxywarfarin diffusion extracellular to periplasm | R-7-Hydroxywarfarin [extracellular space] <-> R-7-Hydroxywarfarin [periplasm] | several | - | - | -
R-8-Hydroxywarfarin Glucuronate diffusion extracellular to periplasm | R-8-Hydroxywarfarin Glucuronate [extracellular space] <-> R-8-Hydroxywarfarin Glucuronate [periplasm] | several | - | - | -
Glucuronate transport in via proton symport R-8-Hydroxywarfarin Glucuronate, periplasmatic | R-8-Hydroxywarfarin Glucuronate [periplasm] + H+ [periplasm] -> R-8-Hydroxywarfarin Glucuronate [cytosol] + H+ [cytosol] | several | - | - | -
beta-glucuronidase reaction product export R-8-Hydroxywarfarin, periplasmatic | R-8-Hydroxywarfarin [cytosol] -> R-8-Hydroxywarfarin [periplasm] | several | - | - | -
R-8-Hydroxywarfarin diffusion extracellular to periplasm | R-8-Hydroxywarfarin [extracellular space] <-> R-8-Hydroxywarfarin [periplasm] | several | - | - | -
Salicin diffusion extracellular to periplasm | Salicin [extracellular space] <-> Salicin [periplasm] | several | - | - | -
salicin transport via PEP:Pyr PTS, periplasmatic | Phosphoenolpyruvate [cytosol] + Salicin [periplasm] -> Pyruvate [cytosol] + Salicin 6-phosphate [cytosol] | several | - | - | -
D-glucitol diffusion extracellular to periplasm | D-glucitol [extracellular space] <-> D-glucitol [periplasm] | several | - | - | -
D sorbitol transport via PEPPyr PTS, periplasmatic | Phosphoenolpyruvate [cytosol] + D-glucitol [periplasm] -> Pyruvate [cytosol] + D-Sorbitol 6-phosphate [cytosol] | several | - | - | -
beta-glucuronidase reaction product export Sb-611855 (Intermediate Of M3), periplasmatic | Sb-611855 (Intermediate Of M3) [cytosol] -> Sb-611855 (Intermediate Of M3) [periplasm] | several | - | - | -
Sb-611855 (Intermediate Of M3) diffusion extracellular to periplasm | Sb-611855 (Intermediate Of M3) [extracellular space] <-> Sb-611855 (Intermediate Of M3) [periplasm] | several | - | - | -

Subsystem: Transport, periplasmatic